BC03LN_64 (blhansen/GEM_method_review): genome-scale metabolic model of an organism or community that the file does not name
File BC03LN_64.xml in the GitHub repository blhansen/GEM_method_review.

The model has 1200 reactions, 1006 metabolites and 707 genes. Metabolites by compartment: cytoplasm 437, mitochondrion 182, extracellular space 172, endoplasmic reticulum 76, peroxisome 50, Golgi apparatus 42, lysosome 32, nucleus 14, mitochondrial intermembrane space 1.
The model file names no subsystems; reactions are grouped by the subsystem or pathway that their identifiers have in BiGG, VMH, KEGG or MetaCyc, so a group may be only a fragment of its pathway.

Subsystems (reactions, genes):
- Transport, extracellular: 180, 106
- Fatty acid oxidation: 132, 41
- Exchange and demand reactions: 84, 0
- Reactions with no subsystem: 80, 69
- Exchange/demand reaction: 79, 0
- Carnitine shuttle: 65, 6
- Transport, Mitochondrial: 48, 21
- N-Glycan biosynthesis: 36, 17
- Transport, Endoplasmic Reticular: 36, 3
- Transport: 35, 23
- Transport, Peroxisomal: 25, 2
- Cholesterol metabolism: 20, 14
- Transport, Golgi Apparatus: 20, 5
- Transport, Lysosomal: 19, 23
- Nucleotide Salvage Pathway: 17, 16
- Cysteine Metabolism: 14, 12
- Sphingolipid metabolism: 14, 19
- Nucleotides: 13, 15
- Tyrosine metabolism: 13, 7
- Transport, Nuclear: 13, 0
- Glycerophospholipid metabolism: 12, 27
- Steroid Metabolism: 11, 11
- Glycolysis / Gluconeogenesis: 10, 25
- Alternate Carbon Metabolism: 9, 24
- Bile acid synthesis: 9, 10
- N-Glycan Degradation: 8, 10
- Starch and sucrose metabolism: 8, 8
- Fructose and mannose metabolism: 8, 9
- Blood Group Biosynthesis: 7, 6
- VITAMIN A METABOLISM: 7, 9
- Fatty acid elongation: 7, 8
- Fatty acid activation: 7, 5
- Inositol phosphate metabolism: 7, 25
- Citric Acid Cycle: 6, 10
- Purine catabolism: 6, 10
- Aminosugar metabolism: 5, 9
- Fatty Acid Metabolism: 5, 4
- Triacylglycerol Synthesis: 5, 13
- Cell Envelope Biosynthesis: 5, 11
- Nucleotide interconversion: 5, 9
- ROS Detoxification: 4, 2
- Cofactor and Prosthetic Group Biosynthesis: 4, 3
- Glutamate metabolism: 4, 6
- Methionine and cysteine metabolism: 4, 8
- Oxidative Phosphorylation: 4, 77
- Glycine, serine and threonine metabolism: 3, 1
- Membrane Lipid Metabolism: 3, 3
- Pyruvate metabolism: 3, 6
- R Group Synthesis: 3, 0
- Steroid biosynthesis: 3, 4
- O-Glycan biosynthesis: 3, 16
- Pyrimidine catabolism: 3, 1
- Glyoxylate and dicarboxylate metabolism: 3, 10
- Keratan sulfate degradation: 3, 5
- Galactose metabolism: 3, 4
- EICOSANOID METABOLISM: 3, 0
- NAD Metabolism: 3, 2
- PHOSPHATIDYLINOSITOL PHOSPHATE METABOLISM: 3, 4
- Squalene and cholesterol synthesis: 3, 3
- Aminosugars metabolism: 2, 2
- Butanoate metabolism: 2, 8
- Purine metabolism: 2, 2
- Alanine and Aspartate Metabolism: 2, 2
- Purine and Pyrimidine Biosynthesis: 2, 4
- Taurine and hypotaurine metabolism: 2, 4
- Tryptophan metabolism: 2, 6
- Fatty acid oxidation, peroxisome: 2, 5
- Glutathione metabolism: 2, 6
- Bile Acid Biosynthesis: 2, 2
- Vitamin D: 2, 0
- Lysine metabolism: 2, 1
- Pentose phosphate pathway: 2, 3
- Thiamine metabolism: 2, 1
- Drug metabolism: 2, 1
- Propanoate metabolism: 1, 6
- CYP Metabolism: 1, 3
- Murein Recycling: 1, 1
- Nucleotide Metabolism: 1, 2
- Methane metabolism: 1, 1
- Nitrogen metabolism: 1, 10
- Anaplerotic Reactions: 1, 1
- Valine, leucine, and isoleucine metabolism: 1, 4
- Arginine and proline metabolism: 1, 0
- Histidine metabolism: 1, 3
- Pyrimidine metabolism: 1, 1
- Phenylalanine metabolism: 1, 4
- Pyrimidine synthesis: 1, 0
- Glycosphingolipid metabolism: 1, 0
- ANDROGEN AND ESTROGEN SYNTHESIS AND METABOLISM: 1, 1
- Purine synthesis: 1, 0
- Alternate Carbon and Nitrogen source, Dipeptide Metabolism: 1, 0
- Secondary transporters: 1, 0

Biomass reaction protein component of biomass: 0.71619 L-alanine + 0.508867 L-argininium(1+) + 0.395779 L-asparagine + 0.499448 L-aspartate(1-) + 29.2504 ATP(4-) + 0.0659646 L-cysteine + 0.461756 L-glutamine + 0.546558 L-glutamate(1-) + 0.7633 glycine + 29.2504 water + 0.179051 L-histidine + 0.405212 L-isoleucine + 0.77272 L-leucine + 0.838683 L-lysinium(1+) + 0.216742 L-methionine + 0.367521 L-phenylalanine + 0.584249 L-proline + 0.555992 L-serine + 0.442904 L-threonine + 0.018847 L-tryptophan + 0.226161 L-tyrosine + 0.499448 L-valine => 29.2504 ADP(3-) + protein component of biomass + 29.2504 proton + 29.2504 hydrogenphosphate

Biomass reaction lipid component of biomass: 0.21032 cholesterol + 0.120186 cardiolipin + 0.240361 1-phosphatidyl-1D-myo-inositol(1-) + 1.59237 phosphatidylcholine + 0.570866 phosphatidylethanolamine + 0.0300412 phosphatidylglycerol(1-) + 0.0600928 phosphatidyl-L-serine(1-) + 0.180268 sphingomyelin d18:1(1+) => lipid component of biomass